Pathway: 2-Oxocarboxylic acid metabolism - Acidilobus saccharovorans
KEGG pathway asc01210
Organism: Acidilobus saccharovorans (Prokaryotes > Archaea > Thermoproteota > Acidilobus)
The steps and any description are KEGG's general ones. This genome's genes are matched to them by orthology.
Only part of this genome's gene assignments is listed here.
Class: Pathway map

2-Oxocarboxylic acids, also called 2-oxo acids and alpha-keto acids, are the most elementary set of metabolites that includes pyruvate (2-oxopropanoate), 2-oxobutanoate, oxaloacetate (2-oxosuccinate) and 2-oxoglutarate. This diagram illustrates the architecture of chain extension and modification reaction modules for 2-oxocarboxylic acids. The chain extension module RM001 is a tricarboxylic pathway where acetyl-CoA derived carbon is used to extend the chain length by one. The chain modification modules RM002 (including RM032) and RM033, together with a reductive amination step (RC00006 or RC00036), generate basic and branched-chain amino acids, respectively. The modification module RM030 is used in the biosynthesis of glucosinolates, a class of plant secondary metabolites, for conversion to oxime followed by addition of thio-glucose moiety. Furthermore, the chain extension from 2-oxoadipate to 2-oxosuberate is followed by coenzyme B biosynthesis in methonogenic archaea.

Citrate cycle, first carbon oxidation, oxaloacetate => 2-oxoglutarate (module M00010, complete in this genome)
1. Oxaloacetate + Acetyl-CoA => Citrate. Citrate + CoA <=> Acetyl-CoA + H2O + Oxaloacetate (R00351, EC 2.3.3.5). Catalysed by 2-methylcitrate synthase: ASAC_0871.
2. Citrate => Isocitrate. Citrate <=> cis-Aconitate + H2O (R01325, EC 4.2.1.3). Catalysed by aconitate hydratase: ASAC_1330. Then: Isocitrate <=> cis-Aconitate + H2O (R01900, EC 4.2.1.3). Catalysed by aconitate hydratase: ASAC_1330. Alternatively: Citrate <=> Isocitrate (R01324, EC 4.2.1.3). Catalysed by aconitate hydratase: ASAC_1330.
3. Isocitrate => 2-Oxoglutarate. Isocitrate + NADP+ <=> Oxalosuccinate + NADPH + H+ (R01899, EC 1.1.1.42). Catalysed by isocitrate dehydrogenase: ASAC_0817. Then: Oxalosuccinate <=> 2-Oxoglutarate + CO2 (R00268, EC 1.1.1.42). Catalysed by isocitrate dehydrogenase: ASAC_0817. Alternatively: Isocitrate + NADP+ <=> 2-Oxoglutarate + CO2 + NADPH + H+ (R00267, EC 1.1.1.42). Catalysed by isocitrate dehydrogenase: ASAC_0817.

Further reactions
* (S)-2-Acetolactate <=> 3-Hydroxy-3-methyl-2-oxobutanoic acid (R05071, EC 1.1.1.86). Catalysed by ketol-acid reductoisomerase: ASAC_1365.
* 3-Hydroxy-3-methyl-2-oxobutanoic acid => (R)-2,3-Dihydroxy-3-methylbutanoate. (R)-2,3-Dihydroxy-3-methylbutanoate + NADP+ <=> 3-Hydroxy-3-methyl-2-oxobutanoic acid + NADPH + H+ (R04440, EC 1.1.1.86). Catalysed by ketol-acid reductoisomerase: ASAC_1365.
* (S)-2-Aceto-2-hydroxybutanoate <=> (R)-3-Hydroxy-3-methyl-2-oxopentanoate (R05069, EC 1.1.1.86). Catalysed by ketol-acid reductoisomerase: ASAC_1365.
* (R)-3-Hydroxy-3-methyl-2-oxopentanoate => (R)-2,3-Dihydroxy-3-methylpentanoate. (R)-2,3-Dihydroxy-3-methylpentanoate + NADP+ <=> (R)-3-Hydroxy-3-methyl-2-oxopentanoate + NADPH + H+ (R05068, EC 1.1.1.86). Catalysed by ketol-acid reductoisomerase: ASAC_1365.
* Links 2-Oxoglutarate + L-Phenylalanine and L-Glutamate + Phenylpyruvate. L-Phenylalanine + 2-Oxoglutarate <=> Phenylpyruvate + L-Glutamate (R00694, EC 2.6.1.1). Catalysed by aspartate aminotransferase: ASAC_0616, ASAC_0828.
* Links 2-Oxoglutarate + L-Tyrosine and L-Glutamate + 3-(4-Hydroxyphenyl)pyruvate. L-Tyrosine + 2-Oxoglutarate <=> 3-(4-Hydroxyphenyl)pyruvate + L-Glutamate (R00734, EC 2.6.1.1). Catalysed by aspartate aminotransferase: ASAC_0616, ASAC_0828.
* 2-Oxoglutarate => Succinyl-CoA. 2 Reduced ferredoxin + Succinyl-CoA + CO2 + 2 H+ <=> 2 Oxidized ferredoxin + 2-Oxoglutarate + CoA (R01197, EC 1.2.7.11, 1.2.7.3). Catalysed by 2-oxoglutarate/2-oxoacid ferredoxin oxidoreductase subunit alpha: ASAC_0875, ASAC_1291; 2-oxoglutarate/2-oxoacid ferredoxin oxidoreductase subunit beta: ASAC_0874, ASAC_1292.
* 2-Oxoglutarate => Succinyl-CoA. 2-Oxoglutarate + CoA + NAD+ <=> Succinyl-CoA + CO2 + NADH + H+ (R08549, EC 1.2.1.105). Catalysed by dihydrolipoyl dehydrogenase: ASAC_1063, ASAC_1371.
* 2-Oxoadipate => Glutaryl-CoA. 2-Oxoadipate + CoA + NAD+ <=> Glutaryl-CoA + CO2 + NADH + H+ (R01933, EC 1.2.1.-). Catalysed by dihydrolipoyl dehydrogenase: ASAC_1063, ASAC_1371.
* 2-Oxoadipate <=> L-2-Aminoadipate. L-2-Aminoadipate + 2-Oxoglutarate <=> 2-Oxoadipate + L-Glutamate (R01939, EC 2.6.1.39). Catalysed by 2-aminoadipate transaminase: ASAC_0366.
* Pyruvate => Acetyl-CoA. Pyruvate + CoA + NAD+ <=> Acetyl-CoA + CO2 + NADH + H+ (R00209, EC 1.2.1.104). Catalysed by dihydrolipoyl dehydrogenase: ASAC_1063, ASAC_1371.
* Pyruvate => Acetyl-CoA. 2 Reduced ferredoxin + Acetyl-CoA + CO2 + 2 H+ <=> 2 Oxidized ferredoxin + Pyruvate + CoA (R01196, EC 1.2.7.1, 1.2.7.11). Catalysed by pyruvate ferredoxin oxidoreductase alpha subunit: ASAC_0098, ASAC_1054; pyruvate ferredoxin oxidoreductase beta subunit: ASAC_0099, ASAC_1053; pyruvate ferredoxin oxidoreductase delta subunit: ASAC_0097, ASAC_1055; pyruvate ferredoxin oxidoreductase gamma subunit: ASAC_0096, ASAC_1056; 2-oxoglutarate/2-oxoacid ferredoxin oxidoreductase subunit alpha: ASAC_0875, ASAC_1291; 2-oxoglutarate/2-oxoacid ferredoxin oxidoreductase subunit beta: ASAC_0874, ASAC_1292.
* 3-Methyl-2-oxobutanoic acid => 2-Methylpropanoyl-CoA. 3-Methyl-2-oxobutanoic acid + CoA + NAD+ <=> 2-Methylpropanoyl-CoA + CO2 + NADH + H+ (R01210, EC 1.2.1.25). Catalysed by dihydrolipoyl dehydrogenase: ASAC_1063, ASAC_1371.
* 2-Oxobutanoate => Propanoyl-CoA. 2 Oxidized ferredoxin + 2-Oxobutanoate + CoA <=> 2 Reduced ferredoxin + Propanoyl-CoA + CO2 + 2 H+ (R01199, EC 1.2.7.1). Catalysed by pyruvate ferredoxin oxidoreductase alpha subunit: ASAC_0098, ASAC_1054; pyruvate ferredoxin oxidoreductase beta subunit: ASAC_0099, ASAC_1053; pyruvate ferredoxin oxidoreductase delta subunit: ASAC_0097, ASAC_1055; pyruvate ferredoxin oxidoreductase gamma subunit: ASAC_0096, ASAC_1056.
* (S)-3-Methyl-2-oxopentanoic acid => (S)-2-Methylbutanoyl-CoA. (S)-3-Methyl-2-oxopentanoic acid + CoA + NAD+ <=> (S)-2-Methylbutanoyl-CoA + CO2 + NADH + H+ (R03171, EC 1.2.1.25). Catalysed by dihydrolipoyl dehydrogenase: ASAC_1063, ASAC_1371.
* Oxaloacetate <=> L-Aspartate. L-Aspartate + 2-Oxoglutarate <=> Oxaloacetate + L-Glutamate (R00355, EC 2.6.1.1). Catalysed by aspartate aminotransferase: ASAC_0616, ASAC_0828.
* 4-Methyl-2-oxopentanoate => 3-Methylbutanoyl-CoA. 4-Methyl-2-oxopentanoate + CoA + NAD+ <=> 3-Methylbutanoyl-CoA + CO2 + NADH + H+ (R01651, EC 1.2.1.25). Catalysed by dihydrolipoyl dehydrogenase: ASAC_1063, ASAC_1371.
* L-Alanine <=> Pyruvate. L-Alanine + Glyoxylate <=> Pyruvate + Glycine (R00369, EC 2.6.1.-). Catalysed by 2-aminoadipate transaminase: ASAC_0366.

Modules complete in this genome
* Citrate cycle, first carbon oxidation, oxaloacetate => 2-oxoglutarate (M00010)
* Citrate cycle, second carbon oxidation, 2-oxoglutarate => oxaloacetate (M00011)
* Pyruvate oxidation, pyruvate => acetyl-CoA (M00307)

Related pathways
* Citrate cycle (TCA cycle); Arginine biosynthesis; Alanine, aspartate and glutamate metabolism; Glycine, serine and threonine metabolism; Cysteine and methionine metabolism; Valine, leucine and isoleucine biosynthesis; Lysine biosynthesis; Lysine degradation; Pyruvate metabolism; Propanoate metabolism; Methane metabolism
